Model Exported from COBRA Toolbox (emilpaulitz/PCM): MetaCyc:glyoxylate cycle
Organism: an organism or community that the file does not name
5 reactions and 2 genes.

1. (S)-malate:NAD+ oxidoreductase, EC 1.1.1.37
   Malate + NAD+ → NADH + Oxaloacetate + H+, proton  (chloroplast)
   Genes: ATShahdara_3G43470

2. (S)-malate:NAD+ oxidoreductase (reversible), EC 1.1.1.37
   NADH + Oxaloacetate + H+, proton → Malate + NAD+  (chloroplast)
   Genes: ATShahdara_3G43470

3. acetyl-CoA:oxaloacetate C-acetyltransferase (thioester-hydrolysing), EC 2.3.3.1, 2.3.3.3, 2.3.3.5, 2.3.3.16
   H2O, water + [FA0705] CoA 2:0 [Acetyl coenzyme A] + Oxaloacetate → H+, proton + Citrate + CoA  (chloroplast)

4. citrate hydro-lyase (cis-aconitate-forming), EC 4.2.1.3
   Citrate → H2O, water + cis-Aconitate  (chloroplast)
   Genes: ATShahdara_2G13440

5. citrate hydro-lyase (cis-aconitate-forming) (reversible), EC 4.2.1.3
   H2O, water + cis-Aconitate → Citrate  (chloroplast)
   Genes: ATShahdara_2G13440